Pathway: Biosynthesis of amino acids - Streptococcus acidominimus
KEGG pathway saco01230
Organism: Streptococcus acidominimus (Prokaryotes > Bacteria > Bacilli > Streptococcus)
Projected from a reference pathway through KEGG orthologs, so not all of it need apply to this organism.
Class: Pathway map

This map presents a modular architecture of the biosynthesis pathways of twenty amino acids, which may be viewed as consisting of the core part and its extensions. The core part is the KEGG module for conversion of three-carbon compounds from glyceraldehyde-3P to pyruvate, together with the pathways around serine and glycine. This KEGG module is the most conserved one in the KEGG MODULE database and is found in almost all the completely sequenced genomes. The extensions are the pathways containing the reaction modules RM001, RM033, RM032, and RM002 for biosynthesis of branched-chain amino acids (left) and basic amino acids (bottom), and the pathways for biosynthesis of histidine and aromatic amino acids (top right). It is interesting to note that the so-called essential amino acids that cannot be synthesized in human and other organisms generally appear in these extensions. Furthermore, the bottom extension of basic amino acids appears to be most divergent containing multiple pathways for lysine biosynthesis and multiple gene sets for arginine biosynthesis.

Histidine biosynthesis, PRPP => histidine (module M00026, complete in this genome)
(1) 5-Phospho-alpha-D-ribose 1-diphosphate => 1-(5-Phospho-D-ribosyl)-ATP. 1-(5-Phospho-D-ribosyl)-ATP + Diphosphate <=> ATP + 5-Phospho-alpha-D-ribose 1-diphosphate (R01071, EC 2.4.2.17). Catalysed by ATP phosphoribosyltransferase: hisG (SAME_01214); ATP phosphoribosyltransferase regulatory subunit: hisZ (SAME_01213).
(2) 1-(5-Phospho-D-ribosyl)-ATP => Phosphoribosyl-AMP. 1-(5-Phospho-D-ribosyl)-ATP + H2O <=> Phosphoribosyl-AMP + Diphosphate (R04035, EC 3.6.1.31). Catalysed by phosphoribosyl-ATP pyrophosphohydrolase: hisE (SAME_01223).
(3) Phosphoribosyl-AMP => 5-(5-Phospho-D-ribosylaminoformimino)-1-(5-phosphoribosyl)-imidazole-4-carboxamide. Phosphoribosyl-AMP + H2O <=> 5-(5-Phospho-D-ribosylaminoformimino)-1-(5-phosphoribosyl)-imidazole-4-carboxamide (R04037, EC 3.5.4.19). Catalysed by phosphoribosyl-AMP cyclohydrolase: hisI (SAME_01222).
(4) 5-(5-Phospho-D-ribosylaminoformimino)-1-(5-phosphoribosyl)-imidazole-4-carboxamide <=> N-(5'-Phospho-D-1'-ribulosylformimino)-5-amino-1-(5''-phospho-D-ribosyl)-4-imidazolecarboxamide (R04640, EC 5.3.1.16). Catalysed by phosphoribosylformimino-5-aminoimidazole carboxamide ribotide isomerase: hisA (SAME_01220).
(5) N-(5'-Phospho-D-1'-ribulosylformimino)-5-amino-1-(5''-phospho-D-ribosyl)-4-imidazolecarboxamide => D-erythro-1-(Imidazol-4-yl)glycerol 3-phosphate. N-(5'-Phospho-D-1'-ribulosylformimino)-5-amino-1-(5''-phospho-D-ribosyl)-4-imidazolecarboxamide + L-Glutamine <=> D-erythro-1-(Imidazol-4-yl)glycerol 3-phosphate + 1-(5'-Phosphoribosyl)-5-amino-4-imidazolecarboxamide + L-Glutamate (R04558, EC 4.3.2.10). Catalysed by imidazole glycerol-phosphate synthase subunit HisF: hisF (SAME_01221); imidazole glycerol-phosphate synthase subunit HisH: hisH (SAME_01219).
(6) D-erythro-1-(Imidazol-4-yl)glycerol 3-phosphate => 3-(Imidazol-4-yl)-2-oxopropyl phosphate. D-erythro-1-(Imidazol-4-yl)glycerol 3-phosphate <=> 3-(Imidazol-4-yl)-2-oxopropyl phosphate + H2O (R03457, EC 4.2.1.19). Catalysed by imidazoleglycerol-phosphate dehydratase: hisB (SAME_01218).
(7) 3-(Imidazol-4-yl)-2-oxopropyl phosphate => L-Histidinol phosphate. L-Histidinol phosphate + 2-Oxoglutarate <=> 3-(Imidazol-4-yl)-2-oxopropyl phosphate + L-Glutamate (R03243, EC 2.6.1.9). Catalysed by histidinol-phosphate aminotransferase: hisC (SAME_01212).
(8) L-Histidinol phosphate => L-Histidinol. L-Histidinol phosphate + H2O <=> L-Histidinol + Orthophosphate (R03013, EC 3.1.3.15). Catalysed by histidinol-phosphatase (PHP family): SAME_01210.
(9) L-Histidinol => L-Histidinal. L-Histidinol + NAD+ <=> L-Histidinal + NADH + H+ (R03012, EC 1.1.1.23). Catalysed by histidinol dehydrogenase: hisD_2 (SAME_01216).
(10) L-Histidinal => L-Histidine. L-Histidinal + H2O + NAD+ <=> L-Histidine + NADH + H+ (R01163, EC 1.1.1.23). Catalysed by histidinol dehydrogenase: hisD_2.

Glycolysis, core module involving three-carbon compounds (module M00002, complete in this genome)
(1) Glycerone phosphate <=> D-Glyceraldehyde 3-phosphate. D-Glyceraldehyde 3-phosphate <=> Glycerone phosphate (R01015, EC 5.3.1.1). Catalysed by triosephosphate isomerase (TIM): SAME_00157, tpiA (SAME_01702).
(2) D-Glyceraldehyde 3-phosphate <=> 3-Phospho-D-glyceroyl phosphate. D-Glyceraldehyde 3-phosphate + Orthophosphate + NAD+ <=> 3-Phospho-D-glyceroyl phosphate + NADH + H+ (R01061, EC 1.2.1.12). Catalysed by glyceraldehyde 3-phosphate dehydrogenase (phosphorylating): gapA (SAME_00255).
(3) 3-Phospho-D-glyceroyl phosphate <=> 3-Phospho-D-glycerate. ATP + 3-Phospho-D-glycerate <=> ADP + 3-Phospho-D-glyceroyl phosphate (R01512, EC 2.7.2.3). Catalysed by phosphoglycerate kinase: pgk (SAME_00266).
(4) 3-Phospho-D-glycerate <=> 2-Phospho-D-glycerate. 2-Phospho-D-glycerate <=> 3-Phospho-D-glycerate (R01518, EC 5.4.2.11). Catalysed by 2,3-bisphosphoglycerate-dependent phosphoglycerate mutase: gpmA_3 (SAME_01788), SAME_02457.
(5) 2-Phospho-D-glycerate <=> Phosphoenolpyruvate. 2-Phospho-D-glycerate <=> Phosphoenolpyruvate + H2O (R00658, EC 4.2.1.11). Catalysed by enolase 1/2/3: eno (SAME_00836).
(6) Phosphoenolpyruvate => Pyruvate. ATP + Pyruvate <=> ADP + Phosphoenolpyruvate (R00200, EC 2.7.1.40). Catalysed by pyruvate kinase: pyk (SAME_01305).

Threonine biosynthesis, aspartate => homoserine => threonine (module M00018, complete in this genome)
(1) L-Aspartate => 4-Phospho-L-aspartate. ATP + L-Aspartate <=> ADP + 4-Phospho-L-aspartate (R00480, EC 2.7.2.4). Catalysed by aspartate kinase: thrA (SAME_02086).
(2) 4-Phospho-L-aspartate => L-Aspartate 4-semialdehyde. L-Aspartate 4-semialdehyde + Orthophosphate + NADP+ <=> 4-Phospho-L-aspartate + NADPH + H+ (R02291, EC 1.2.1.11). Catalysed by aspartate-semialdehyde dehydrogenase: asd (SAME_01234).
(3) L-Aspartate 4-semialdehyde => L-Homoserine. L-Homoserine + NAD+ <=> L-Aspartate 4-semialdehyde + NADH + H+ (R01773, EC 1.1.1.3). Catalysed by homoserine dehydrogenase: hom (SAME_01396). Alternatively: L-Homoserine + NADP+ <=> L-Aspartate 4-semialdehyde + NADPH + H+ (R01775, EC 1.1.1.3). Catalysed by homoserine dehydrogenase: hom.
(4) L-Homoserine => O-Phospho-L-homoserine. ATP + L-Homoserine <=> ADP + O-Phospho-L-homoserine (R01771, EC 2.7.1.39). Catalysed by homoserine kinase: thrB (SAME_01395).
(5) O-Phospho-L-homoserine => L-Threonine. O-Phospho-L-homoserine + H2O <=> L-Threonine + Orthophosphate (R01466, EC 4.2.3.1). Catalysed by threonine synthase: thrC (SAME_00080).

Pentose phosphate pathway, non-oxidative phase, fructose-6P => ribose-5P (module M00007, complete in this genome)
(1) D-Fructose 6-phosphate + D-Glyceraldehyde 3-phosphate <=> D-Erythrose 4-phosphate + D-Xylulose 5-phosphate (R01067, EC 2.2.1.1). Catalysed by transketolase: tkt_1 (SAME_00142), dxs (SAME_00143), tkt_2 (SAME_00457).
(2) D-Erythrose 4-phosphate + D-Fructose 6-phosphate <=> Sedoheptulose 7-phosphate + D-Glyceraldehyde 3-phosphate. Sedoheptulose 7-phosphate + D-Glyceraldehyde 3-phosphate <=> D-Erythrose 4-phosphate + D-Fructose 6-phosphate (R08575, EC 2.2.1.2). Catalysed by transaldolase: talA (SAME_00456).
(3) Sedoheptulose 7-phosphate + D-Glyceraldehyde 3-phosphate <=> D-Ribose 5-phosphate + D-Xylulose 5-phosphate (R01641, EC 2.2.1.1). Catalysed by transketolase: tkt_1, dxs, tkt_2.
(4) D-Xylulose 5-phosphate <=> D-Ribulose 5-phosphate. D-Ribulose 5-phosphate <=> D-Xylulose 5-phosphate (R01529, EC 5.1.3.1). Catalysed by ribulose-phosphate 3-epimerase: rpe (SAME_00243).
(5) D-Ribulose 5-phosphate <=> D-Ribose 5-phosphate. D-Ribose 5-phosphate <=> D-Ribulose 5-phosphate (R01056, EC 5.3.1.6). Catalysed by ribose 5-phosphate isomerase A: rpiA (SAME_01120).

Serine biosynthesis, glycerate-3P => serine (module M00020, complete in this genome)
(1) 3-Phospho-D-glycerate <=> 3-Phosphonooxypyruvate. 3-Phospho-D-glycerate + NAD+ <=> 3-Phosphonooxypyruvate + NADH + H+ (R01513, EC 1.1.1.95). Catalysed by D-3-phosphoglycerate dehydrogenase / 2-oxoglutarate reductase: serA (SAME_00605).
(2) 3-Phosphonooxypyruvate <=> O-Phospho-L-serine. O-Phospho-L-serine + 2-Oxoglutarate <=> 3-Phosphonooxypyruvate + L-Glutamate (R04173, EC 2.6.1.52). Catalysed by phosphoserine aminotransferase: serC (SAME_00603).
(3) O-Phospho-L-serine => L-Serine. O-Phospho-L-serine + H2O <=> L-Serine + Orthophosphate (R00582, EC 3.1.3.3). Catalysed by phosphoserine phosphatase: serB (SAME_01217).

Proline biosynthesis, glutamate => proline (module M00015, complete in this genome)
(1) L-Glutamate => L-Glutamyl 5-phosphate. ATP + L-Glutamate <=> ADP + L-Glutamyl 5-phosphate (R00239, EC 2.7.2.11). Catalysed by glutamate 5-kinase: proB (SAME_00458).
(2) L-Glutamyl 5-phosphate => L-Glutamate 5-semialdehyde. L-Glutamate 5-semialdehyde + Orthophosphate + NADP+ <=> L-Glutamyl 5-phosphate + NADPH + H+ (R03313, EC 1.2.1.41). Catalysed by glutamate-5-semialdehyde dehydrogenase: proA (SAME_00459).
(3) L-Glutamate 5-semialdehyde => (S)-1-Pyrroline-5-carboxylate. L-Glutamate 5-semialdehyde <=> (S)-1-Pyrroline-5-carboxylate + H2O (R03314). Non-enzymatic.
(4) (S)-1-Pyrroline-5-carboxylate => L-Proline. L-Proline + NADP+ <=> (S)-1-Pyrroline-5-carboxylate + NADPH + H+ (R01251, EC 1.5.1.2). Catalysed by pyrroline-5-carboxylate reductase: proC (SAME_02221).

Cysteine biosynthesis, serine => cysteine (module M00021, complete in this genome)
(1) L-Serine => O-Acetyl-L-serine. L-Serine + Acetyl-CoA <=> O-Acetyl-L-serine + CoA (R00586, EC 2.3.1.30). Catalysed by serine O-acetyltransferase: cysE (SAME_00190).
(2) O-Acetyl-L-serine + Hydrogen sulfide => L-Cysteine. O-Acetyl-L-serine + Hydrogen sulfide <=> L-Cysteine + Acetate (R00897, EC 2.5.1.47). Catalysed by cysteine synthase: cysK (SAME_01915).

Lysine biosynthesis, acetyl-DAP pathway, aspartate => lysine (module M00525, partly present)
(1) L-Aspartate => 4-Phospho-L-aspartate. Reaction R00480 (thrA), as in step 1 of module M00018.
(2) 4-Phospho-L-aspartate => L-Aspartate 4-semialdehyde. Reaction R02291 (asd), as in step 2 of module M00018.
(3) L-Aspartate 4-semialdehyde => (2S,4S)-4-Hydroxy-2,3,4,5-tetrahydrodipicolinate. L-Aspartate 4-semialdehyde + Pyruvate <=> (2S,4S)-4-Hydroxy-2,3,4,5-tetrahydrodipicolinate + H2O (R10147, EC 4.3.3.7). Catalysed by 4-hydroxy-tetrahydrodipicolinate synthase: dapA (SAME_01235).
(4) (2S,4S)-4-Hydroxy-2,3,4,5-tetrahydrodipicolinate => 2,3,4,5-Tetrahydrodipicolinate. 2,3,4,5-Tetrahydrodipicolinate + NAD+ + H2O <=> (2S,4S)-4-Hydroxy-2,3,4,5-tetrahydrodipicolinate + NADH + H+ (R04198, EC 1.17.1.8). Catalysed by 4-hydroxy-tetrahydrodipicolinate reductase: dapB (SAME_00902). Alternatively: 2,3,4,5-Tetrahydrodipicolinate + NADP+ + H2O <=> (2S,4S)-4-Hydroxy-2,3,4,5-tetrahydrodipicolinate + NADPH + H+ (R04199, EC 1.17.1.8). Catalysed by 4-hydroxy-tetrahydrodipicolinate reductase: dapB.
(5) 2,3,4,5-Tetrahydrodipicolinate => N-Acetyl-L-2-amino-6-oxopimelate. Reaction R04364. No gene is listed for this step.
(6) N-Acetyl-L-2-amino-6-oxopimelate => N6-Acetyl-LL-2,6-diaminoheptanedioate. N6-Acetyl-LL-2,6-diaminoheptanedioate + 2-Oxoglutarate <=> N-Acetyl-L-2-amino-6-oxopimelate + L-Glutamate (R04467, EC 2.6.1.-). Catalysed by aminotransferase: patA (SAME_00047).
(7) N6-Acetyl-LL-2,6-diaminoheptanedioate => LL-2,6-Diaminoheptanedioate. N6-Acetyl-LL-2,6-diaminoheptanedioate + H2O <=> Acetate + LL-2,6-Diaminoheptanedioate (R02733, EC 3.5.1.47). Catalysed by N-acetyldiaminopimelate deacetylase: SAME_02337.
(8) LL-2,6-Diaminoheptanedioate => meso-2,6-Diaminoheptanedioate. Reaction R02735. No gene is listed for this step.
(9) meso-2,6-Diaminoheptanedioate => L-Lysine. meso-2,6-Diaminoheptanedioate <=> L-Lysine + CO2 (R00451, EC 4.1.1.20). Catalysed by diaminopimelate decarboxylase: lysA (SAME_02033).

Lysine biosynthesis, succinyl-DAP pathway, aspartate => lysine (module M00016, partly present)
(1) L-Aspartate => 4-Phospho-L-aspartate. Reaction R00480 (thrA), as in step 1 of module M00018.
(2) 4-Phospho-L-aspartate => L-Aspartate 4-semialdehyde. Reaction R02291 (asd), as in step 2 of module M00018.
(3) L-Aspartate 4-semialdehyde => (2S,4S)-4-Hydroxy-2,3,4,5-tetrahydrodipicolinate. Reaction R10147 (dapA), as in step 3 of module M00525.
(4) (2S,4S)-4-Hydroxy-2,3,4,5-tetrahydrodipicolinate => 2,3,4,5-Tetrahydrodipicolinate. Reaction R04198 (dapB), as in step 4 of module M00525. Alternatively: Reaction R04199 (dapB), as in step 4 of module M00525.
(5) 2,3,4,5-Tetrahydrodipicolinate => N-Succinyl-2-L-amino-6-oxoheptanedioate. Succinyl-CoA + 2,3,4,5-Tetrahydrodipicolinate + H2O <=> CoA + N-Succinyl-2-L-amino-6-oxoheptanedioate (R04365, EC 2.3.1.117). Catalysed by 2,3,4,5-tetrahydropyridine-2,6-dicarboxylate N-succinyltransferase: dapD (SAME_02336).
(6) N-Succinyl-2-L-amino-6-oxoheptanedioate => N-Succinyl-LL-2,6-diaminoheptanedioate. Reaction R04475. No gene is listed for this step.
(7) N-Succinyl-LL-2,6-diaminoheptanedioate => LL-2,6-Diaminoheptanedioate. N-Succinyl-LL-2,6-diaminoheptanedioate + H2O <=> Succinate + LL-2,6-Diaminoheptanedioate (R02734, EC 3.5.1.18). Catalysed by succinyl-diaminopimelate desuccinylase: dapE_1 (SAME_00475), dapE_2 (SAME_00925).
(8) LL-2,6-Diaminoheptanedioate => meso-2,6-Diaminoheptanedioate. Reaction R02735. No gene is listed for this step.
(9) meso-2,6-Diaminoheptanedioate => L-Lysine. Reaction R00451 (lysA), as in step 9 of module M00525.

Methionine biosynthesis, aspartate => homoserine => methionine (module M00017, partly present)
(1) L-Aspartate => 4-Phospho-L-aspartate. Reaction R00480 (thrA), as in step 1 of module M00018.
(2) 4-Phospho-L-aspartate => L-Aspartate 4-semialdehyde. Reaction R02291 (asd), as in step 2 of module M00018.
(3) L-Aspartate 4-semialdehyde => L-Homoserine. Reaction R01773 (hom), as in step 3 of module M00018. Alternatively: Reaction R01775 (hom), as in step 3 of module M00018.
(4) L-Homoserine => O-Succinyl-L-homoserine. Succinyl-CoA + L-Homoserine <=> CoA + O-Succinyl-L-homoserine (R01777, EC 2.3.1.46). Catalysed by homoserine O-succinyltransferase/O-acetyltransferase: metA (SAME_00974).
(5) O-Succinyl-L-homoserine => L-Cystathionine. O-Succinyl-L-homoserine + L-Cysteine <=> L-Cystathionine + Succinate (R03260, EC 2.5.1.48). Catalysed by cystathionine gamma-synthase: metB (SAME_00583).
(6) From the product of step 3: L-Homoserine => O-Phospho-L-homoserine. Reaction R01771 (thrB), as in step 4 of module M00018.
(7) O-Phospho-L-homoserine => L-Cystathionine. Reaction R13363. No gene is listed for this step.
(8) L-Cystathionine => L-Homocysteine. L-Cystathionine + H2O <=> L-Homocysteine + Ammonia + Pyruvate (R01286, EC 4.4.1.13). Catalysed by cysteine-S-conjugate beta-lyase: patB (SAME_00584).
(9) L-Homocysteine => L-Methionine. Reaction R00946 or R04405. No gene is listed for this step.

Shikimate pathway, phosphoenolpyruvate + erythrose-4P => chorismate (module M00022, partly present)
(1) Phosphoenolpyruvate + D-Erythrose 4-phosphate => 2-Dehydro-3-deoxy-D-arabino-heptonate 7-phosphate. Phosphoenolpyruvate + D-Erythrose 4-phosphate + H2O <=> 2-Dehydro-3-deoxy-D-arabino-heptonate 7-phosphate + Orthophosphate (R01826, EC 2.5.1.54). Catalysed by 3-deoxy-7-phosphoheptulonate synthase: aroF_1 (SAME_01546), aroF_2 (SAME_01547).
(2) 2-Dehydro-3-deoxy-D-arabino-heptonate 7-phosphate => 3-Dehydroquinate. 2-Dehydro-3-deoxy-D-arabino-heptonate 7-phosphate <=> 3-Dehydroquinate + Orthophosphate (R03083, EC 4.2.3.4). Catalysed by 3-dehydroquinate synthase: aroB (SAME_01549).
(3) 3-Dehydroquinate => 3-Dehydroshikimate. 3-Dehydroquinate <=> 3-Dehydroshikimate + H2O (R03084, EC 4.2.1.10). Catalysed by 3-dehydroquinate dehydratase I: aroD_1 (SAME_01552), aroD_2 (SAME_01613).
(4) 3-Dehydroshikimate => Shikimate. Reaction R02413. No gene is listed for this step.
(5) Shikimate => Shikimate 3-phosphate. ATP + Shikimate <=> ADP + Shikimate 3-phosphate (R02412, EC 2.7.1.71). Catalysed by shikimate kinase: aroK (SAME_01544).
(6) Shikimate 3-phosphate => 5-O-(1-Carboxyvinyl)-3-phosphoshikimate. Phosphoenolpyruvate + Shikimate 3-phosphate <=> Orthophosphate + 5-O-(1-Carboxyvinyl)-3-phosphoshikimate (R03460, EC 2.5.1.19). Catalysed by 3-phosphoshikimate 1-carboxyvinyltransferase: aroA (SAME_01545).
(7) 5-O-(1-Carboxyvinyl)-3-phosphoshikimate => Chorismate. 5-O-(1-Carboxyvinyl)-3-phosphoshikimate <=> Chorismate + Orthophosphate (R01714, EC 4.2.3.5). Catalysed by chorismate synthase: aroC (SAME_01551).

Phenylalanine biosynthesis, chorismate => phenylpyruvate => phenylalanine (module M00024, partly present)
(1) Chorismate <=> Prephenate (R01715, EC 5.4.99.5). Catalysed by chorismate mutase: SAME_01553.
(2) Prephenate => Phenylpyruvate. Prephenate <=> Phenylpyruvate + H2O + CO2 (R01373, EC 4.2.1.51). Catalysed by prephenate dehydratase: pheA (SAME_01543).
(3) Phenylpyruvate => L-Phenylalanine. L-Phenylalanine + 2-Oxoglutarate <=> Phenylpyruvate + L-Glutamate (R00694, EC 2.6.1.9). Catalysed by histidinol-phosphate aminotransferase: hisC.

Tyrosine biosynthesis, chorismate => HPP => tyrosine (module M00025, partly present)
(1) Chorismate => Prephenate. Reaction R01715 (SAME_01553), as in step 1 of module M00024.
(2) Prephenate => 3-(4-Hydroxyphenyl)pyruvate. Prephenate + NAD+ <=> 3-(4-Hydroxyphenyl)pyruvate + CO2 + NADH + H+ (R01728, EC 1.3.1.12). Catalysed by prephenate dehydrogenase: tyrC (SAME_01550).
(3) 3-(4-Hydroxyphenyl)pyruvate => L-Tyrosine. L-Tyrosine + 2-Oxoglutarate <=> 3-(4-Hydroxyphenyl)pyruvate + L-Glutamate (R00734, EC 2.6.1.9). Catalysed by histidinol-phosphate aminotransferase: hisC.

Cysteine biosynthesis, methionine => cysteine (module M00609, partly present)
(1) L-Methionine => S-Adenosyl-L-methionine. Orthophosphate + Diphosphate + S-Adenosyl-L-methionine <=> ATP + L-Methionine + H2O (R00177, EC 2.5.1.6). Catalysed by S-adenosylmethionine synthetase: metK_1 (SAME_00640), metK_2 (SAME_00809), metK_3 (SAME_01574).
(2) S-Adenosyl-L-methionine => S-Adenosyl-L-homocysteine. Reaction R10404. No gene is listed for this step.
(3) S-Adenosyl-L-homocysteine => S-Ribosyl-L-homocysteine. S-Adenosyl-L-homocysteine + H2O <=> S-Ribosyl-L-homocysteine + Adenine (R00194, EC 3.2.2.9). Catalysed by adenosylhomocysteine nucleosidase: mtnN (SAME_01857).
(4) S-Ribosyl-L-homocysteine => L-Homocysteine. S-Ribosyl-L-homocysteine <=> (S)-4,5-Dihydroxypentane-2,3-dione + L-Homocysteine (R01291, EC 4.4.1.21). Catalysed by S-ribosylhomocysteine lyase: luxS (SAME_01932).
(5) L-Homocysteine => L-Cystathionine. Reaction R10305. No gene is listed for this step.
(6) L-Cystathionine => L-Cysteine. Reaction R01001. No gene is listed for this step.

Formaldehyde assimilation, ribulose monophosphate pathway (module M00345, partly present)
(1) D-Ribulose 5-phosphate + Formaldehyde <=> D-arabino-Hex-3-ulose 6-phosphate. Reaction R05338. No gene is listed for this step.
(2) D-arabino-Hex-3-ulose 6-phosphate <=> D-Fructose 6-phosphate. Reaction R05339. No gene is listed for this step.
(3) D-Fructose 6-phosphate <=> D-Fructose 1,6-bisphosphate. ATP + D-Fructose 6-phosphate <=> ADP + D-Fructose 1,6-bisphosphate (R00756, EC 2.7.1.11). Catalysed by 6-phosphofructokinase 1: pfkA (SAME_01306).
(4) D-Fructose 1,6-bisphosphate <=> D-Glyceraldehyde 3-phosphate. D-Fructose 1,6-bisphosphate <=> Glycerone phosphate + D-Glyceraldehyde 3-phosphate (R01068, EC 4.1.2.13). Catalysed by fructose-bisphosphate aldolase, class II: fba_1 (SAME_00156), fba_2 (SAME_00351).

Arginine biosynthesis, ornithine => arginine (module M00844, partly present)
(1) Carbamoyl phosphate + L-Ornithine => L-Citrulline. Reaction R01398. No gene is listed for this step.
(2) L-Citrulline + L-Aspartate => N-(L-Arginino)succinate. ATP + L-Citrulline + L-Aspartate <=> AMP + Diphosphate + N-(L-Arginino)succinate (R01954, EC 6.3.4.5). Catalysed by argininosuccinate synthase: argG (SAME_00220).
(3) N-(L-Arginino)succinate => L-Arginine + Fumarate. N-(L-Arginino)succinate <=> Fumarate + L-Arginine (R01086, EC 4.3.2.1). Catalysed by argininosuccinate lyase: argH (SAME_00221).

Further reactions
* Pyruvate => (S)-2-Acetolactate. (S)-2-Acetolactate + CO2 <=> 2 Pyruvate (R00226, EC 2.2.1.6). Catalysed by acetolactate synthase I/II/III large subunit: budB (SAME_00993).
* 3-Methyl-2-oxobutanoic acid <=> L-Valine. L-Valine + 2-Oxoglutarate <=> 3-Methyl-2-oxobutanoic acid + L-Glutamate (R01214, EC 2.6.1.42). Catalysed by branched-chain amino acid aminotransferase: bcaT (SAME_01316).
* 2-Oxobutanoate => (S)-2-Aceto-2-hydroxybutanoate. Pyruvate + 2-Oxobutanoate <=> (S)-2-Aceto-2-hydroxybutanoate + CO2 (R08648, EC 2.2.1.6). Catalysed by acetolactate synthase I/II/III large subunit: budB.
* (S)-3-Methyl-2-oxopentanoic acid <=> L-Isoleucine. L-Isoleucine + 2-Oxoglutarate <=> (S)-3-Methyl-2-oxopentanoic acid + L-Glutamate (R02199, EC 2.6.1.42). Catalysed by branched-chain amino acid aminotransferase: bcaT.
* L-Arogenate => L-Phenylalanine. L-Arogenate <=> L-Phenylalanine + H2O + CO2 (R00691, EC 4.2.1.51). Catalysed by prephenate dehydratase: pheA.
* D-Ribose 5-phosphate => 5-Phospho-alpha-D-ribose 1-diphosphate. ATP + D-Ribose 5-phosphate <=> AMP + 5-Phospho-alpha-D-ribose 1-diphosphate (R01049, EC 2.7.6.1). Catalysed by ribose-phosphate pyrophosphokinase: prs (SAME_00045), prs2 (SAME_01135).
* L-Aspartate => L-Asparagine. ATP + L-Aspartate + Ammonia <=> AMP + Diphosphate + L-Asparagine (R00483, EC 6.3.1.1). Catalysed by aspartate--ammonia ligase: asnA (SAME_01840).
* L-Glutamate => L-Glutamine. ATP + L-Glutamate + Ammonia <=> ADP + Orthophosphate + L-Glutamine (R00253, EC 6.3.1.2). Catalysed by glutamine synthetase: glnA (SAME_00269).
* L-Threonine <=> Glycine. L-Threonine <=> Glycine + Acetaldehyde (R00751, EC 4.1.2.48). Catalysed by threonine aldolase: ltaA (SAME_00284).
* Glycine <=> L-Serine. 5,10-Methylenetetrahydrofolate + Glycine + H2O <=> Tetrahydrofolate + L-Serine (R00945, EC 2.1.2.1). Catalysed by glycine hydroxymethyltransferase: glyA (SAME_01198).
* L-Serine => Pyruvate. L-Serine <=> Pyruvate + Ammonia (R00220, EC 4.3.1.17). Catalysed by L-serine dehydratase: sdhB (SAME_02455), sdhA (SAME_02456).
* 2-Oxoglutarate <=> L-Glutamate. L-Alanine + 2-Oxoglutarate <=> Pyruvate + L-Glutamate (R00258, EC 2.6.1.2). Catalysed by alanine-synthesizing transaminase: aspC_2 (SAME_01995).
* (S)-1-Pyrroline-5-carboxylate => L-Proline. L-Proline + NAD+ <=> (S)-1-Pyrroline-5-carboxylate + NADH + H+ (R01248, EC 1.5.1.2). Catalysed by pyrroline-5-carboxylate reductase: proC.
* O-Phospho-L-serine => L-Cysteine. O-Phospho-L-serine + Hydrogen sulfide <=> L-Cysteine + Orthophosphate (R07274, EC 2.5.1.47). Catalysed by cysteine synthase: cysK.
* L-Histidinol => L-Histidine. L-Histidinol + 2 NAD+ + H2O <=> L-Histidine + 2 NADH + 2 H+ (R01158, EC 1.1.1.23). Catalysed by histidinol dehydrogenase: hisD_2.
* L-Leucine <=> 4-Methyl-2-oxopentanoate. L-Leucine + 2-Oxoglutarate <=> 4-Methyl-2-oxopentanoate + L-Glutamate (R01090, EC 2.6.1.42). Catalysed by branched-chain amino acid aminotransferase: bcaT.

Modules complete in this genome
* Serine biosynthesis, glycerate-3P => serine (M00020)
* Cysteine biosynthesis, serine => cysteine (M00021)
* Histidine biosynthesis, PRPP => histidine (M00026)
* Glycolysis, core module involving three-carbon compounds (M00002)
* PRPP biosynthesis, ribose-5P => PRPP (M00005)
* Pentose phosphate pathway, non-oxidative phase, fructose-6P => ribose-5P (M00007)
* Proline biosynthesis, glutamate => proline (M00015)
* Threonine biosynthesis, aspartate => homoserine => threonine (M00018)
